One subsystem of lane122s000604_bin.1.o (franciscozorrilla/soil_auxo), a genome-scale metabolic model of an organism or community that the file does not name: 3 reactions and 3 genes.
The model file names no subsystems; reactions are grouped by the subsystem or pathway that their identifiers have in BiGG, VMH, KEGG or MetaCyc, so a group may be only a fragment of its pathway.

1. ALAS
   Glycine + H+ + Succinyl-CoA <=> 5-Amino-4-oxopentanoate + CO2 + CoA  (cytosol)

2. Betaine-aldehyde dehydrogenase, EC 1.2.1.8
   Betaine aldehyde + H2O + NAD+ => Glycine betaine + 2 H+ + NADH  (cytosol)
   Genes: k141_436657_flag_1_multi_1_7176_len_4447_4

3. 2-Oxobutanoate dehydrogenase, cytosolic
   2-Oxobutanoate + CoA + NAD+ => CO2 + NADH + Propanoyl-CoA  (cytosol)
   Genes: k141_479709_flag_1_multi_1_8919_len_3934_1 and k141_527215_flag_1_multi_2_0000_len_3231_4

Genes: k141_436657_flag_1_multi_1_7176_len_4447_4, k141_479709_flag_1_multi_1_8919_len_3934_1, k141_527215_flag_1_multi_2_0000_len_3231_4

Subsystem: Glycine, serine and threonine metabolism